# De Novo Triacylglycerol Biosynthesis TG(14:1(9Z)/20:4(8Z,11Z,14Z,17Z)/18:3(9Z,12Z,15Z)) (SMP0170661)

Organism: Rattus norvegicus
Category: Metabolite Pathway / Metabolic
Propagated by homology from SMP0021114

## Summary
A triglyceride (TG, triacylglycerol, TAG, or triacylglyceride) is an ester derived from glycerol and three fatty acids. Triglycerides are the main constituents of body fat in humans and other animals, as well as vegetable fat. They are also present in the blood to enable the bidirectional transference of adipose fat and blood glucose from the liver, and are a major component of human skin oils. (Wikipedia) De novo biosynthesis of triglycerides is also known as the phosphatidic acid pathway, and it is mainly associated with the liver and adipose tissue. All membrane-localized enzymes are coloured dark green in the image. First, dihydroxyacetone phosphate (or glycerone phosphate) from glycolysis is used by the cytosolic enzyme glycerol-3-phosphate dehydrogenase [NAD(+)] to synthesize sn-glycerol 3-phosphate. Second, the mitochondrial outer membrane enzyme glycerol-3-phosphate acyltransferase esterifies an acyl-group to the sn-1 position of sn-glycerol 3-phosphate to form 1-acyl-sn-glycerol 3-phosphate (lysophosphatidic acid or LPA). The next three steps are localized to the endoplasmic reticulum membrane. The enzyme 1-acyl-sn-glycerol-3-phosphate acyltransferase converts LPA into phosphatidic acid (1,2-diacyl-sn-glycerol 3-phosphate) by esterifying an acyl-group to the sn-2 position of the glycerol backbone. Next, magnesium-dependent phosphatidate phosphatase catalyzes the conversion of phosphatidic acid into diacylglycerol. Last, the enzyme diacylglycerol O-acyltransferase synthesizes triacylglycerol from diacylglycerol and a fatty acyl-CoA.

## Reactions among these elements
1. Dihydroxyacetone phosphate + NADH => Glycerol 3-phosphate + NAD; catalyst: Glycerol-3-phosphate dehydrogenase [NAD(+)], cytoplasmic
2. Myristoleoyl-CoA + Glycerol 3-phosphate => Coenzyme A + LysoPA(14:1(9Z)/0:0); catalyst: Glycerol-3-phosphate acyltransferase (Gpat2)
3. LysoPA(14:1(9Z)/0:0) + Eicosatetraenoyl-CoA => Coenzyme A + PA(14:1(9Z)/20:4(8Z,11Z,14Z,17Z)); catalyst: 1-Acyl-sn-glycerol-3-phosphate acyltransferase
4. PA(14:1(9Z)/20:4(8Z,11Z,14Z,17Z)) + Water => DG(14:1(9Z)/20:4(8Z,11Z,14Z,17Z)/0:0) + Phosphate; catalyst: Phosphatidate phosphatase
5. DG(14:1(9Z)/20:4(8Z,11Z,14Z,17Z)/0:0) + α-Linolenoyl-CoA => TG(14:1(9Z)/20:4(8Z,11Z,14Z,17Z)/18:3(9Z,12Z,15Z)) + Coenzyme A; catalyst: Diacylglycerol O-acyltransferase

## Proteins
Glycerol-3-phosphate dehydrogenase [NAD(+)], cytoplasmic (Gpd1, Q5I0F4)

## Metabolites
Coenzyme A; DG(14:1(9Z)/20:4(8Z,11Z,14Z,17Z)/0:0); Dihydroxyacetone phosphate; Eicosatetraenoyl-CoA; Glycerol 3-phosphate; Hydrogen Ion; LysoPA(14:1(9Z)/0:0); Myristoleoyl-CoA; NAD; NADH; PA(14:1(9Z)/20:4(8Z,11Z,14Z,17Z)); Phosphate; TG(14:1(9Z)/20:4(8Z,11Z,14Z,17Z)/18:3(9Z,12Z,15Z)); Water; α-Linolenoyl-CoA

## References
PMID 15057822, PMID 22673903